One subsystem of Lactobacillus johnsonii strain UBA1156 (Tjmoutinho/Lactobacillus), a genome-scale metabolic model of Lactobacillus johnsonii: 6 reactions and 7 genes.
The model file names no subsystems; reactions are grouped by the subsystem or pathway that their identifiers have in BiGG, VMH, KEGG or MetaCyc, so a group may be only a fragment of its pathway.

- ATP + L-Fucose <=> ADP + H+ + L-Fucose 1-phosphate in the cytosol. ATP:6-deoxy-L-galactose 1-phosphotransferase (EC 2.7.1.52), encoded by 33959_._342_._peg_._1529.
- ATP + D-Fructose <=> ADP + H+ + D-fructose-1-phosphate in the cytosol. ATP:D-fructose 1-phosphotransferase (EC 2.7.1.3), encoded by 33959_._342_._peg_._1479.
- ATP + D-fructose-1-phosphate <=> ADP + H+ + D-fructose-1,6-bisphosphate in the cytosol. ATP:D-fructose-1-phosphate 6-phosphotransferase (EC 2.7.1.56), encoded by (33959_._342_._peg_._1529 and 33959_._342_._peg_._82) or 33959_._342_._peg_._422.
- D-fructose-1-phosphate <=> Glycerone-phosphate + D-Glyceraldehyde in the cytosol. D-Fructose 1-phosphate D-glyceraldehyde-3-phosphate-lyase (EC 4.1.2.13), encoded by 33959_._342_._peg_._453.
- L-Rhamnulose 1-phosphate <=> Glycerone-phosphate + L-Lactaldehyde in the cytosol. L-Rhamnulose-1-phosphate lactaldehyde-lyase (EC 4.1.2.19), encoded by 33959_._342_._peg_._1350.
- ATP + D-Glyceraldehyde <=> ADP + H+ + Glyceraldehyde3-phosphate in the cytosol. ATP:D-glyceraldehyde 3-phosphotransferase (EC 2.7.1.28), encoded by 33959_._342_._peg_._717.

Genes: 33959_._342_._peg_._717, 33959_._342_._peg_._1529, 33959_._342_._peg_._82, 33959_._342_._peg_._422, 33959_._342_._peg_._1479, 33959_._342_._peg_._453, 33959_._342_._peg_._1350

Subsystem: Fructose and mannose metabolism